A KEGG organism pathway
Organism: Bordetella pertussis B1917 (Prokaryotes > Bacteria > Betaproteobacteria > Bordetella)
Derived from the reference map by orthology, which does not show that the pathway is active here.

Genes
* nth (B1917_3358): endonuclease III [K10773; EC 3.2.2.-, 4.2.99.18]
* ung (B1917_0740): uracil-DNA glycosylase [K03648; EC 3.2.2.27]
* mutY (B1917_3847): A/G-specific adenine glycosylase [K03575; EC 3.2.2.31]
* B1917_2256: 3-methyladenine DNA glycosylase [K03652; EC 3.2.2.21]
* mutM (B1917_0693): formamidopyrimidine-DNA glycosylase [K10563; EC 3.2.2.23, 4.2.99.18]
* B1917_1700: DNA-3-methyladenine glycosylase [K01247; EC 3.2.2.21]
* B1917_1015: hydrolase [K01246; EC 3.2.2.20]
* B1917_3336: bacteriophage-related DNA polymerase [K21929; EC 3.2.2.27]
* B1917_1888: exodeoxyribonuclease III [K01142; EC 3.1.11.2]
* B1917_0371: endonuclease [K01142; EC 3.1.11.2]
* polA (B1917_2598): DNA polymerase I [K02335; EC 2.7.7.7]
* recJ (B1917_2742): single-stranded-DNA-specific exonuclease [K07462; EC 3.1.-.-]
* ligA (B1917_3340): DNA ligase [K01972; EC 6.5.1.2]

The pathway described above: Base excision repair - Bordetella pertussis B1917
KEGG pathway bpet03410
Class: Genetic Information Processing > Replication and repair
